Amino sugar and nucleotide sugar metabolism - Rhizobium sp. S41
KEGG pathway rhv00520
Organism: Rhizobium sp. S41 (Prokaryotes > Bacteria > Alphaproteobacteria > Rhizobium)
Projected from a reference pathway through KEGG orthologs, so not all of it need apply to this organism.
Class: Metabolism > Glycan biosynthesis and metabolism

UDP-MurNAc biosynthesis, Fru-6P => UDP-MurNAc (module M00995, complete in this genome)
1. D-Fructose 6-phosphate => D-Glucosamine 6-phosphate. L-Glutamine + D-Fructose 6-phosphate <=> L-Glutamate + D-Glucosamine 6-phosphate (R00768, EC 2.6.1.16). Catalysed by glutamine---fructose-6-phosphate transaminase (isomerizing): BA939_03610, BA939_07635.
2. D-Glucosamine 6-phosphate <=> alpha-D-Glucosamine 1-phosphate. alpha-D-Glucosamine 1-phosphate <=> D-Glucosamine 6-phosphate (R02060, EC 5.4.2.10). Catalysed by phosphoglucosamine mutase: BA939_23475.
3. alpha-D-Glucosamine 1-phosphate => N-Acetyl-alpha-D-glucosamine 1-phosphate. Acetyl-CoA + alpha-D-Glucosamine 1-phosphate <=> CoA + N-Acetyl-alpha-D-glucosamine 1-phosphate (R05332, EC 2.3.1.157). Catalysed by bifunctional UDP-N-acetylglucosamine pyrophosphorylase / glucosamine-1-phosphate N-acetyltransferase: BA939_03615.
4. N-Acetyl-alpha-D-glucosamine 1-phosphate => UDP-N-acetyl-alpha-D-glucosamine. UTP + N-Acetyl-alpha-D-glucosamine 1-phosphate <=> Diphosphate + UDP-N-acetyl-alpha-D-glucosamine (R00416, EC 2.7.7.23). Catalysed by bifunctional UDP-N-acetylglucosamine pyrophosphorylase / glucosamine-1-phosphate N-acetyltransferase: BA939_03615.
5. UDP-N-acetyl-alpha-D-glucosamine => UDP-N-acetyl-3-(1-carboxyvinyl)-D-glucosamine. Phosphoenolpyruvate + UDP-N-acetyl-alpha-D-glucosamine <=> UDP-N-acetyl-3-(1-carboxyvinyl)-D-glucosamine + Orthophosphate (R00660, EC 2.5.1.7). Catalysed by UDP-N-acetylglucosamine 1-carboxyvinyltransferase: BA939_11270.
6. UDP-N-acetyl-3-(1-carboxyvinyl)-D-glucosamine => UDP-N-acetylmuramate. UDP-N-acetylmuramate + NAD+ <=> UDP-N-acetyl-3-(1-carboxyvinyl)-D-glucosamine + NADH + H+ (R03191, EC 1.3.1.98). Catalysed by UDP-N-acetylmuramate dehydrogenase: BA939_04950. Alternatively: UDP-N-acetylmuramate + NADP+ <=> UDP-N-acetyl-3-(1-carboxyvinyl)-D-glucosamine + NADPH + H+ (R03192, EC 1.3.1.98). Catalysed by UDP-N-acetylmuramate dehydrogenase: BA939_04950.

UDP-Glc biosynthesis, Glc => UDP-Glc (module M00549, complete in this genome)
1. alpha-D-Glucose => alpha-D-Glucose 6-phosphate. ATP + alpha-D-Glucose <=> ADP + alpha-D-Glucose 6-phosphate (R01786, EC 2.7.1.2). Catalysed by glucokinase: BA939_09645.
2. alpha-D-Glucose 6-phosphate <=> D-Glucose 1-phosphate. D-Glucose 1-phosphate <=> alpha-D-Glucose 6-phosphate (R00959, EC 5.4.2.2). Catalysed by phosphoglucomutase: BA939_20725.
3. D-Glucose 1-phosphate <=> UDP-glucose. UTP + D-Glucose 1-phosphate <=> Diphosphate + UDP-glucose (R00289, EC 2.7.7.9). Catalysed by UTP--glucose-1-phosphate uridylyltransferase: BA939_20840, BA939_23130.

UDP-Xyl/L-Ara biosynthesis, UDP-Glc => UDP-Xyl => UDP-L-Ala (module M00997, complete in this genome)
1. UDP-glucose => UDP-glucuronate. UDP-glucose + H2O + 2 NAD+ <=> UDP-glucuronate + 2 NADH + 2 H+ (R00286, EC 1.1.1.22). Catalysed by UDPglucose 6-dehydrogenase: BA939_20365.
2. UDP-glucuronate => UDP-D-xylose. UDP-glucuronate <=> UDP-D-xylose + CO2 (R01384, EC 4.1.1.35). Catalysed by UDP-glucuronate decarboxylase: BA939_16985, BA939_18510.
3. UDP-D-xylose <=> UDP-L-arabinose. UDP-L-arabinose <=> UDP-D-xylose (R01473, EC 5.1.3.5). Catalysed by UDP-arabinose 4-epimerase: BA939_18505.

GDP-Man biosynthesis, Fru-6P => GDP-Man (module M01000, complete in this genome)
1. D-Fructose 6-phosphate <=> D-Mannose 6-phosphate. D-Mannose 6-phosphate <=> D-Fructose 6-phosphate (R00772, EC 5.3.1.8). Catalysed by mannose-1-phosphate guanylyltransferase / mannose-6-phosphate isomerase: BA939_18730; mannose-6-phosphate isomerase: BA939_18485.
2. D-Mannose 6-phosphate <=> D-Mannose 1-phosphate (R01818, EC 5.4.2.8). Catalysed by phosphomannomutase: BA939_06310.
3. D-Mannose 1-phosphate <=> GDP-mannose. GTP + D-Mannose 1-phosphate <=> Diphosphate + GDP-mannose (R00885, EC 2.7.7.13). Catalysed by mannose-1-phosphate guanylyltransferase / mannose-6-phosphate isomerase: BA939_18730.

UDP-MurNAc biosynthesis, anhMurNAc => UDP-MurNAc (module M00996, partly present)
1. 1,6-Anhydro-N-acetyl-beta-muramate => N-Acetylmuramic acid 6-phosphate. ATP + 1,6-Anhydro-N-acetyl-beta-muramate + H2O <=> ADP + N-Acetylmuramic acid 6-phosphate (R12755, EC 2.7.1.170). Catalysed by anhydro-N-acetylmuramic acid kinase: BA939_03810.
2. N-Acetylmuramic acid 6-phosphate => N-Acetylmuramate. Reaction R11785. No gene is listed for this step.
3. N-Acetylmuramate => N-Acetylmuramic acid alpha-1-phosphate. N-Acetylmuramate + ATP <=> N-Acetylmuramic acid alpha-1-phosphate + ADP (R11024, EC 2.7.1.221). Catalysed by N-acetylmuramate 1-kinase: BA939_08875.
4. N-Acetylmuramic acid alpha-1-phosphate => UDP-N-acetylmuramate. N-Acetylmuramic acid alpha-1-phosphate + UTP <=> UDP-N-acetylmuramate + Diphosphate (R11025, EC 2.7.7.99). Catalysed by N-acetyl-alpha-D-muramate 1-phosphate uridylyltransferase: BA939_08870.

Further reactions
UDP-glucuronate <=> UDP-D-galacturonate (R01385, EC 5.1.3.6). Catalysed by UDP-glucuronate 4-epimerase: BA939_20370.
UDP-glucose <=> UDP-alpha-D-galactose (R00291, EC 5.1.3.2). Catalysed by UDP-glucose 4-epimerase: BA939_11225, BA939_20290.
N-Acetyl-D-glucosamine 6-phosphate => D-Glucosamine 6-phosphate. N-Acetyl-D-glucosamine 6-phosphate + H2O <=> D-Glucosamine 6-phosphate + Acetate (R02059, EC 3.5.1.25). Catalysed by N-acetylglucosamine-6-phosphate deacetylase: BA939_07640.
N-Acetyl-D-glucosamine => N-Acetyl-alpha-D-glucosamine 1-phosphate. N-Acetyl-D-glucosamine + ATP <=> N-Acetyl-alpha-D-glucosamine 1-phosphate + ADP (R08968, EC 2.7.1.162, 2.7.1.-). Catalysed by N-acetylmuramate 1-kinase: BA939_08875.
Chitobiose => N-Acetyl-D-glucosamine. Chitobiose + H2O <=> 2 N-Acetyl-D-glucosamine (R00022, EC 3.2.1.52). Catalysed by beta-N-acetylhexosaminidase: BA939_03155; hexosaminidase: BA939_07585.
alpha-D-Glucose 6-phosphate <=> beta-D-Fructose 6-phosphate (R02740, EC 5.3.1.9). Catalysed by glucose-6-phosphate isomerase: BA939_10695.
alpha-D-Glucose 6-phosphate <=> D-Fructose 6-phosphate (R13199, EC 5.3.1.9). Catalysed by glucose-6-phosphate isomerase: BA939_10695.
D-Glucose 1-phosphate <=> ADP-glucose. ATP + D-Glucose 1-phosphate <=> Diphosphate + ADP-glucose (R00948, EC 2.7.7.27). Catalysed by glucose-1-phosphate adenylyltransferase: BA939_20715.
D-Glucose 1-phosphate => dTDP-glucose. dTTP + D-Glucose 1-phosphate <=> Diphosphate + dTDP-glucose (R02328, EC 2.7.7.24). Catalysed by glucose-1-phosphate thymidylyltransferase: BA939_17845.
Arabinan => L-Arabinose. Arabinan + H2O <=> Arabinan + L-Arabinose (R01762, EC 3.2.1.55). Catalysed by alpha-L-arabinofuranosidase: BA939_26500.
D-Mannose => D-Mannose 6-phosphate. Protein N(pi)-phospho-L-histidine + D-Mannose <=> Protein histidine + D-Mannose 6-phosphate (R02630, EC 2.7.1.191). Catalysed by mannose PTS system EIIA component: BA939_08895.
D-Fructose => D-Fructose 6-phosphate. ATP + D-Fructose <=> ADP + D-Fructose 6-phosphate (R00760, EC 2.7.1.4). Catalysed by fructokinase: BA939_10675.

Modules complete in this genome
UDP-Glc biosynthesis, Glc => UDP-Glc (M00549)
UDP-GlcNAc biosynthesis, prokaryotes, Fru-6P => UDP-GlcNAc (M00909)
UDP-MurNAc biosynthesis, Fru-6P => UDP-MurNAc (M00995)
UDP-Xyl/L-Ara biosynthesis, UDP-Glc => UDP-Xyl => UDP-L-Ala (M00997)
UDP-GlcA/GalA biosynthesis, UDP-Glc => UDP-GlcA => UDP-GalA (M00999)
GDP-Man biosynthesis, Fru-6P => GDP-Man (M01000)
